Transport reactions in Homo sapiens (part 2 of 25)
Subsystem of ecModel_batch (SysBioChalmers/EnzymeConstrained_humanModels), a genome-scale metabolic model of Homo sapiens. It holds 5659 reactions and 572 genes.

- arginine [extracellular] + serine [cytosol] → arginine [cytosol] + serine [extracellular]. HMR_5926, encoded by SLC7A9 or SLC7A6 or SLC3A1.
- arginine [cytosol] + citrulline [extracellular] → arginine [extracellular] + citrulline [cytosol]. HMR_5584, encoded by SLC7A6 or SLC7A5.
- arginine [extracellular] + methionine [cytosol] → arginine [cytosol] + methionine [extracellular]. HMR_5927, encoded by SLC7A9 or SLC7A6 or SLC3A1.
- arginine [cytosol] + glycine [extracellular] + Na+ [extracellular] → arginine [extracellular] + glycine [cytosol] + Na+ [cytosol]. HMR_5828, encoded by SLC7A6.
- arginine [extracellular] + tryptophan [cytosol] → arginine [cytosol] + tryptophan [extracellular]. HMR_5928, encoded by SLC7A9 or SLC7A6 or SLC3A1.
- arginine [cytosol] + glutamine [extracellular] + Na+ [extracellular] → arginine [extracellular] + glutamine [cytosol] + Na+ [cytosol]. HMR_5838, encoded by SLC7A6.
- arginine [extracellular] + phenylalanine [cytosol] → arginine [cytosol] + phenylalanine [extracellular]. HMR_5929, encoded by SLC7A9 or SLC7A6 or SLC3A1.
- arginine [cytosol] + Na+ [extracellular] + serine [extracellular] → arginine [extracellular] + Na+ [cytosol] + serine [cytosol]. HMR_5843, encoded by SLC7A6.
- arginine [extracellular] + tyrosine [cytosol] → arginine [cytosol] + tyrosine [extracellular]. HMR_5930, encoded by SLC7A9 or SLC7A6 or SLC3A1.
- arginine [cytosol] + methionine [extracellular] + Na+ [extracellular] → arginine [extracellular] + methionine [cytosol] + Na+ [cytosol]. HMR_5848, encoded by SLC7A6.
- arginine [extracellular] + cysteine [cytosol] → arginine [cytosol] + cysteine [extracellular]. HMR_5931, encoded by SLC7A9 or SLC7A6 or SLC3A1.
- arginine [cytosol] + Na+ [extracellular] + tryptophan [extracellular] → arginine [extracellular] + Na+ [cytosol] + tryptophan [cytosol]. HMR_5853, encoded by SLC7A6.
- arginine [extracellular] + leucine [cytosol] → arginine [cytosol] + leucine [extracellular]. HMR_5932, encoded by SLC7A9 or SLC7A6 or SLC3A1.
- arginine [cytosol] + Na+ [extracellular] + phenylalanine [extracellular] → arginine [extracellular] + Na+ [cytosol] + phenylalanine [cytosol]. HMR_5858, encoded by SLC7A6.
- arginine [extracellular] + proline [cytosol] → arginine [cytosol] + proline [extracellular]. HMR_5933, encoded by SLC7A9 or SLC7A6 or SLC3A1.
- arginine [cytosol] + Na+ [extracellular] + tyrosine [extracellular] → arginine [extracellular] + Na+ [cytosol] + tyrosine [cytosol]. HMR_5863, encoded by SLC7A6.
- arginine [extracellular] + asparagine [cytosol] → arginine [cytosol] + asparagine [extracellular]. HMR_5934, encoded by SLC7A9 or SLC7A6 or SLC3A1.
- arginine [cytosol] + cysteine [extracellular] + Na+ [extracellular] → arginine [extracellular] + cysteine [cytosol] + Na+ [cytosol]. HMR_5868, encoded by SLC7A6.
- arginine [extracellular] + valine [cytosol] → arginine [cytosol] + valine [extracellular]. HMR_5935, encoded by SLC7A9 or SLC7A6 or SLC3A1.
- arginine [cytosol] + leucine [extracellular] + Na+ [extracellular] → arginine [extracellular] + leucine [cytosol] + Na+ [cytosol]. HMR_5873, encoded by SLC7A6 or SLC7A7 or SLC3A2.
- arginine [extracellular] + threonine [cytosol] → arginine [cytosol] + threonine [extracellular]. HMR_5936, encoded by SLC7A9 or SLC7A6 or SLC3A1.
- arginine [cytosol] + Na+ [extracellular] + proline [extracellular] → arginine [extracellular] + Na+ [cytosol] + proline [cytosol]. HMR_5878, encoded by SLC7A6.
- arginine [extracellular] + homoserine [cytosol] → arginine [cytosol] + homoserine [extracellular]. HMR_5937, encoded by SLC7A9 or SLC7A6 or SLC3A1.
- arginine [cytosol] + Na+ [extracellular] + valine [extracellular] → arginine [extracellular] + Na+ [cytosol] + valine [cytosol]. HMR_5888, encoded by SLC7A6.
- arginine [extracellular] + isoleucine [cytosol] → arginine [cytosol] + isoleucine [extracellular]. HMR_5938, encoded by SLC7A9 or SLC7A6 or SLC3A1.
- arginine [cytosol] + Na+ [extracellular] + threonine [extracellular] → arginine [extracellular] + Na+ [cytosol] + threonine [cytosol]. HMR_5893, encoded by SLC7A6.
- arginine [extracellular] + Na+ [extracellular] → arginine [cytosol] + Na+ [cytosol]. HMR_8629, encoded by SLC6A14.
- arginine [cytosol] + homoserine [extracellular] + Na+ [extracellular] → arginine [extracellular] + homoserine [cytosol] + Na+ [cytosol]. HMR_5898, encoded by SLC7A6.
- arginine [extracellular] + chloride [extracellular] + 2 Na+ [extracellular] → arginine [cytosol] + chloride [cytosol] + 2 Na+ [cytosol]. HMR_9592, encoded by SLC6A9 or SLC6A14.
- arginine [cytosol] + isoleucine [extracellular] + Na+ [extracellular] → arginine [extracellular] + isoleucine [cytosol] + Na+ [cytosol]. HMR_5903, encoded by SLC7A6.
- arginine [extracellular] + chloride [extracellular] + Na+ [extracellular] → arginine [cytosol] + chloride [cytosol] + Na+ [cytosol]. Arginine Transport by B0At3, encoded by CLTRN or SLC6A18.
- arginine [cytosol] + lysine [mitochondria] + H+ [inner mitochondria] → arginine [mitochondria] + H+ [mitochondria] + lysine [cytosol]. HMR_6299, encoded by SLC25A2.
- arginine [mitochondria] + lysine [cytosol] + H+ [inner mitochondria] → arginine [cytosol] + H+ [mitochondria] + lysine [mitochondria]. HMR_6300, encoded by SLC25A2.
- arginine [cytosol] + ornithine [mitochondria] + H+ [inner mitochondria] → arginine [mitochondria] + H+ [mitochondria] + ornithine [cytosol]. HMR_6308, encoded by SLC25A15 or SLC25A2.
- arginine [mitochondria] + ornithine [cytosol] + H+ [inner mitochondria] → arginine [cytosol] + H+ [mitochondria] + ornithine [mitochondria]. HMR_6307, encoded by SLC25A15 or SLC25A2.
- arginine [cytosol] + histidine [mitochondria] + H+ [inner mitochondria] → arginine [mitochondria] + H+ [mitochondria] + histidine [cytosol]. HMR_6310, encoded by SLC25A2.
- arginine [mitochondria] + H+ [cytosol] + histidine [cytosol] → arginine [cytosol] + H+ [mitochondria] + histidine [mitochondria]. HMR_6309, encoded by SLC25A2.
- arginine [cytosol] + citrulline [mitochondria] + H+ [inner mitochondria] → arginine [mitochondria] + citrulline [cytosol] + H+ [mitochondria]. HMR_6312, encoded by SLC25A2.
- arginine [mitochondria] + citrulline [cytosol] + H+ [cytosol] → arginine [cytosol] + citrulline [mitochondria] + H+ [mitochondria]. HMR_6311, encoded by SLC25A2.
- arginine [cytosol] + H+ [inner mitochondria] → arginine [mitochondria] + H+ [mitochondria]. HMR_6323, encoded by SLC25A15 or SLC25A2.
- arginine [mitochondria] + H+ [cytosol] → arginine [cytosol] + H+ [mitochondria]. HMR_6324, encoded by SLC25A15 or SLC25A2.
- arginine [cytosol] + H+ [mitochondria] → arginine [mitochondria] + H+ [cytosol]. Arginine Mitochondrial Transport via Ornithine Carrier (EC 4.3.2.1), encoded by SLC25A15 or SLC25A2.
- arginine [mitochondria] + H+ [cytosol] → arginine [cytosol] + H+ [mitochondria]. Arginine Mitochondrial Transport via Ornithine Carrier (reversible) (EC 4.3.2.1), encoded by SLC25A15 or SLC25A2.
- arginine [cytosol] + glutamine [extracellular] + H+ [extracellular] → arginine [extracellular] + glutamine [cytosol] + H+ [cytosol]. Transport of Glutamine by Y+Lat1 Or Y+Lat2 with Symporter of H, encoded by SLC7A6 or SLC7A7 or SLC3A2.
- arginine [extracellular] + putrescine [cytosol] → arginine [cytosol] + putrescine [extracellular]. Putrescine Export via Putrescine/Arginine Exchanger (EC 3.6.3.44), encoded by SLC7A7 or SLC3A2.
- arginine [cytosol] + histidine [extracellular] + Na+ [extracellular] → arginine [extracellular] + histidine [cytosol] + Na+ [cytosol]. Transport of L-Histidine by Y+Lat1 Or Y+Lat2 Transporters, encoded by SLC7A6 or SLC7A7 or SLC3A2.
- arginine [extracellular] + N1-acetylspermidine [cytosol] → arginine [cytosol] + N1-acetylspermidine [extracellular]. Transport by Y+Lat-2 into Extracellular Space, encoded by SLC7A6 or SLC3A2.
- arginine [cytosol] + H+ [extracellular] + histidine [extracellular] → arginine [extracellular] + H+ [cytosol] + histidine [cytosol]. Transport of Histidine by Y+Lat1 Or Y+Lat2 with Symporter of H, encoded by SLC7A6 or SLC7A7 or SLC3A2.
- arginine [extracellular] + lysine [cytosol] → arginine [cytosol] + lysine [extracellular]. (reversible), encoded by SLC7A6 or SLC7A5 or SLC3A2.
- arginine [cytosol] + H+ [extracellular] + leucine [extracellular] → arginine [extracellular] + H+ [cytosol] + leucine [cytosol]. Transport of Leucine by Y+Lat1 Or Y+Lat2 with Symporter of H, encoded by SLC7A6 or SLC7A7 or SLC3A2.
- arginine [extracellular] + ornithine [cytosol] → arginine [cytosol] + ornithine [extracellular]. (reversible), encoded by SLC7A6 or SLC7A5.
- arginine [cytosol] + H+ [extracellular] + methionine [extracellular] → arginine [extracellular] + H+ [cytosol] + methionine [cytosol]. Transport of Methionine by Y+Lat1 Or Y+Lat2 with Symporter of H, encoded by SLC7A6 or SLC7A7 or SLC3A2.
- arginine [extracellular] + histidine [cytosol] → arginine [cytosol] + histidine [extracellular]. (reversible), encoded by SLC7A6 or SLC7A5.
- arginine [cytosol] + H+ [extracellular] + phenylalanine [extracellular] → arginine [extracellular] + H+ [cytosol] + phenylalanine [cytosol]. Transport of Phenylalanine by Y+Lat1 Or Y+Lat2 with Symport of H, encoded by SLC7A6 or SLC7A7 or SLC3A2.
- arginine [extracellular] + citrulline [cytosol] → arginine [cytosol] + citrulline [extracellular]. (reversible), encoded by SLC7A6 or SLC7A5.
- citrulline [extracellular] + glycine [cytosol] → citrulline [cytosol] + glycine [extracellular]. HMR_5971, encoded by SLC7A9 or SLC7A6 or SLC3A1.
- citrulline [cytosol] → citrulline [extracellular]. HMR_4849, encoded by SLC7A2.
- citrulline [extracellular] + glutamine [cytosol] → citrulline [cytosol] + glutamine [extracellular]. HMR_5973, encoded by SLC7A9 or SLC7A6 or SLC3A1.
- citrulline [cytosol] + lysine [extracellular] → citrulline [extracellular] + lysine [cytosol]. HMR_5581, encoded by SLC7A6 or SLC7A5.
- citrulline [extracellular] + serine [cytosol] → citrulline [cytosol] + serine [extracellular]. HMR_5974, encoded by SLC7A9 or SLC7A6 or SLC3A1.
- citrulline [cytosol] + histidine [extracellular] → citrulline [extracellular] + histidine [cytosol]. HMR_5586, encoded by SLC7A6 or SLC7A5.
- citrulline [extracellular] + methionine [cytosol] → citrulline [cytosol] + methionine [extracellular]. HMR_5975, encoded by SLC7A9 or SLC7A6 or SLC3A1.
- citrulline [cytosol] + glycine [extracellular] + Na+ [extracellular] → citrulline [extracellular] + glycine [cytosol] + Na+ [cytosol]. HMR_5831, encoded by SLC7A6.
- citrulline [extracellular] + tryptophan [cytosol] → citrulline [cytosol] + tryptophan [extracellular]. HMR_5976, encoded by SLC7A9 or SLC7A6 or SLC3A1.
- citrulline [cytosol] + glutamine [extracellular] + Na+ [extracellular] → citrulline [extracellular] + glutamine [cytosol] + Na+ [cytosol]. HMR_5841, encoded by SLC7A6.
- citrulline [extracellular] + phenylalanine [cytosol] → citrulline [cytosol] + phenylalanine [extracellular]. HMR_5977, encoded by SLC7A9 or SLC7A6 or SLC3A1.
- citrulline [cytosol] + Na+ [extracellular] + serine [extracellular] → citrulline [extracellular] + Na+ [cytosol] + serine [cytosol]. HMR_5846, encoded by SLC7A6.
- citrulline [extracellular] + tyrosine [cytosol] → citrulline [cytosol] + tyrosine [extracellular]. HMR_5978, encoded by SLC7A9 or SLC7A6 or SLC3A1.
- citrulline [cytosol] + methionine [extracellular] + Na+ [extracellular] → citrulline [extracellular] + methionine [cytosol] + Na+ [cytosol]. HMR_5851, encoded by SLC7A6.
- citrulline [extracellular] + cysteine [cytosol] → citrulline [cytosol] + cysteine [extracellular]. HMR_5979, encoded by SLC7A9 or SLC7A6 or SLC3A1.
- citrulline [cytosol] + Na+ [extracellular] + tryptophan [extracellular] → citrulline [extracellular] + Na+ [cytosol] + tryptophan [cytosol]. HMR_5856, encoded by SLC7A6.
- citrulline [extracellular] + leucine [cytosol] → citrulline [cytosol] + leucine [extracellular]. HMR_5980, encoded by SLC7A9 or SLC7A6 or SLC3A1.
- citrulline [cytosol] + Na+ [extracellular] + phenylalanine [extracellular] → citrulline [extracellular] + Na+ [cytosol] + phenylalanine [cytosol]. HMR_5861, encoded by SLC7A6.
- citrulline [extracellular] + proline [cytosol] → citrulline [cytosol] + proline [extracellular]. HMR_5981, encoded by SLC7A9 or SLC7A6 or SLC3A1.
- citrulline [cytosol] + Na+ [extracellular] + tyrosine [extracellular] → citrulline [extracellular] + Na+ [cytosol] + tyrosine [cytosol]. HMR_5866, encoded by SLC7A6.
- asparagine [cytosol] + citrulline [extracellular] → asparagine [extracellular] + citrulline [cytosol]. HMR_5982, encoded by SLC7A9 or SLC7A6 or SLC3A1.
- asparagine [extracellular] + Na+ [extracellular] + ornithine [cytosol] → asparagine [cytosol] + Na+ [cytosol] + ornithine [extracellular]. HMR_5884, encoded by SLC7A6.
- asparagine [cytosol] + Na+ [extracellular] + phenylalanine [extracellular] → asparagine [extracellular] + Na+ [cytosol] + phenylalanine [cytosol]. HMR_5687, encoded by SLC7A6.
- asparagine [extracellular] + histidine [cytosol] + Na+ [extracellular] → asparagine [cytosol] + histidine [extracellular] + Na+ [cytosol]. HMR_5885, encoded by SLC7A6.
- asparagine [cytosol] + Na+ [extracellular] + tyrosine [extracellular] → asparagine [extracellular] + Na+ [cytosol] + tyrosine [cytosol]. HMR_5702, encoded by SLC7A6.
- asparagine [extracellular] + citrulline [cytosol] + Na+ [extracellular] → asparagine [cytosol] + citrulline [extracellular] + Na+ [cytosol]. HMR_5886, encoded by SLC7A6.
- asparagine [cytosol] + cysteine [extracellular] + Na+ [extracellular] → asparagine [extracellular] + cysteine [cytosol] + Na+ [cytosol]. HMR_5717, encoded by SLC7A6 or SLC1A5 or SLC1A4.
- asparagine [extracellular] + H+ [cytosol] + Na+ [extracellular] → asparagine [cytosol] + H+ [extracellular] + Na+ [cytosol]. HMR_6382, encoded by SLC38A5 or SLC38A1 or SLC38A2 or SLC38A4 or SLC6A14.
- asparagine [cytosol] + leucine [extracellular] + Na+ [extracellular] → asparagine [extracellular] + leucine [cytosol] + Na+ [cytosol]. HMR_5732, encoded by SLC7A6.
- asparagine [extracellular] + chloride [extracellular] + 2 Na+ [extracellular] → asparagine [cytosol] + chloride [cytosol] + 2 Na+ [cytosol]. Transport of L-Asparagine by Atb0 Transporter, encoded by SLC6A14.
- asparagine [cytosol] + Na+ [extracellular] + proline [extracellular] → asparagine [extracellular] + Na+ [cytosol] + proline [cytosol]. HMR_5747, encoded by SLC7A6.
- asparagine [extracellular] + chloride [extracellular] + Na+ [extracellular] → asparagine [cytosol] + chloride [cytosol] + Na+ [cytosol]. Asparagine Transport by B0At3, encoded by CLTRN or SLC6A18.
- asparagine [cytosol] + Na+ [extracellular] + valine [extracellular] → asparagine [extracellular] + Na+ [cytosol] + valine [cytosol]. HMR_5778, encoded by SLC7A6.
- asparagine [extracellular] + glycine [cytosol] → asparagine [cytosol] + glycine [extracellular]. (reversible), encoded by SLC7A5.
- asparagine [cytosol] + Na+ [extracellular] + threonine [extracellular] → asparagine [extracellular] + Na+ [cytosol] + threonine [cytosol]. HMR_5793, encoded by SLC7A6 or SLC1A5.
- asparagine [extracellular] + glutamine [cytosol] → asparagine [cytosol] + glutamine [extracellular]. (reversible), encoded by SLC7A5.
- asparagine [cytosol] + homoserine [extracellular] + Na+ [extracellular] → asparagine [extracellular] + homoserine [cytosol] + Na+ [cytosol]. HMR_5808, encoded by SLC7A6.
- asparagine [extracellular] + serine [cytosol] → asparagine [cytosol] + serine [extracellular]. (reversible), encoded by SLC7A5.
- asparagine [cytosol] + isoleucine [extracellular] + Na+ [extracellular] → asparagine [extracellular] + isoleucine [cytosol] + Na+ [cytosol]. HMR_5823, encoded by SLC7A6.
- asparagine [extracellular] + methionine [cytosol] → asparagine [cytosol] + methionine [extracellular]. (reversible), encoded by SLC7A5.
- asparagine [cytosol] + lysine [extracellular] → asparagine [extracellular] + lysine [cytosol]. HMR_5918, encoded by SLC7A9 or SLC7A6 or SLC3A1.
- asparagine [extracellular] + tryptophan [cytosol] → asparagine [cytosol] + tryptophan [extracellular]. (reversible), encoded by SLC7A5 or ABCA1.
- asparagine [cytosol] + ornithine [extracellular] → asparagine [extracellular] + ornithine [cytosol]. HMR_5950, encoded by SLC7A9 or SLC7A6 or SLC3A1.
- asparagine [extracellular] + phenylalanine [cytosol] → asparagine [cytosol] + phenylalanine [extracellular]. (reversible), encoded by SLC7A5 or ABCA1.
- asparagine [cytosol] + histidine [extracellular] → asparagine [extracellular] + histidine [cytosol]. HMR_5966, encoded by SLC7A9 or SLC7A6 or SLC3A1.
- asparagine [extracellular] + tyrosine [cytosol] → asparagine [cytosol] + tyrosine [extracellular]. (reversible), encoded by SLC7A5.
- asparagine [cytosol] → asparagine [mitochondria]. HMR_5096, no gene assigned.
- alanine [extracellular] + asparagine [cytosol] → alanine [cytosol] + asparagine [extracellular]. (reversible), encoded by SLC7A5.
- asparagine [extracellular] + cysteine [cytosol] → asparagine [cytosol] + cysteine [extracellular]. (reversible), encoded by SLC7A5.
- cysteine [extracellular] + glycine [cytosol] + Na+ [extracellular] → cysteine [cytosol] + glycine [extracellular] + Na+ [cytosol]. HMR_5707, encoded by SLC7A6.
- cysteine [cytosol] + methionine [extracellular] → cysteine [extracellular] + methionine [cytosol]. HMR_5515, encoded by SLC7A5.
- cysteine [extracellular] + glutamine [cytosol] + Na+ [extracellular] → cysteine [cytosol] + glutamine [extracellular] + Na+ [cytosol]. HMR_5709, encoded by SLC7A6 or SLC1A5 or SLC1A4.
- cysteine [cytosol] + tryptophan [extracellular] → cysteine [extracellular] + tryptophan [cytosol]. HMR_5525, encoded by SLC7A5.
- cysteine [extracellular] + Na+ [extracellular] + serine [cytosol] → cysteine [cytosol] + Na+ [cytosol] + serine [extracellular]. HMR_5710, encoded by SLC7A6 or SLC1A5 or SLC1A4.
- cysteine [cytosol] + phenylalanine [extracellular] → cysteine [extracellular] + phenylalanine [cytosol]. HMR_5534, encoded by SLC7A5 or ABCA1.
- cysteine [extracellular] + methionine [cytosol] + Na+ [extracellular] → cysteine [cytosol] + methionine [extracellular] + Na+ [cytosol]. HMR_5711, encoded by SLC7A6.
- cysteine [cytosol] + tyrosine [extracellular] → cysteine [extracellular] + tyrosine [cytosol]. HMR_5542, encoded by SLC7A5.
- cysteine [extracellular] + Na+ [extracellular] + tryptophan [cytosol] → cysteine [cytosol] + Na+ [cytosol] + tryptophan [extracellular]. HMR_5712, encoded by SLC7A6.
- cysteine [cytosol] + proline [extracellular] → cysteine [extracellular] + proline [cytosol]. HMR_5551, encoded by SLC7A5.
- cysteine [extracellular] + Na+ [extracellular] + phenylalanine [cytosol] → cysteine [cytosol] + Na+ [cytosol] + phenylalanine [extracellular]. HMR_5713, encoded by SLC7A6.
- cysteine [cytosol] + valine [extracellular] → cysteine [extracellular] + valine [cytosol]. HMR_5553, encoded by SLC7A5.
- cysteine [extracellular] + Na+ [extracellular] + tyrosine [cytosol] → cysteine [cytosol] + Na+ [cytosol] + tyrosine [extracellular]. HMR_5714, encoded by SLC7A6.
- cysteine [cytosol] + threonine [extracellular] → cysteine [extracellular] + threonine [cytosol]. HMR_5554, encoded by SLC7A5.
- cysteine [extracellular] + leucine [cytosol] + Na+ [extracellular] → cysteine [cytosol] + leucine [extracellular] + Na+ [cytosol]. HMR_5715, encoded by SLC7A6.
- cysteine [cytosol] + homoserine [extracellular] → cysteine [extracellular] + homoserine [cytosol]. HMR_5555, encoded by SLC7A5.
- cysteine [extracellular] + Na+ [extracellular] + proline [cytosol] → cysteine [cytosol] + Na+ [cytosol] + proline [extracellular]. HMR_5716, encoded by SLC7A6.
- cysteine [cytosol] + isoleucine [extracellular] → cysteine [extracellular] + isoleucine [cytosol]. HMR_5556, encoded by SLC7A5.
- cysteine [extracellular] + Na+ [extracellular] + valine [cytosol] → cysteine [cytosol] + Na+ [cytosol] + valine [extracellular]. HMR_5718, encoded by SLC7A6.
- cysteine [cytosol] + glycine [extracellular] + Na+ [extracellular] → cysteine [extracellular] + glycine [cytosol] + Na+ [cytosol]. HMR_5594, encoded by SLC7A6 or SLC7A5.
- cysteine [extracellular] + Na+ [extracellular] + threonine [cytosol] → cysteine [cytosol] + Na+ [cytosol] + threonine [extracellular]. HMR_5719, encoded by SLC7A6 or SLC1A5 or SLC1A4 or SLC7A11.
- cysteine [cytosol] + glutamine [extracellular] + Na+ [extracellular] → cysteine [extracellular] + glutamine [cytosol] + Na+ [cytosol]. HMR_5624, encoded by SLC7A6 or SLC1A5.
- cysteine [extracellular] + homoserine [cytosol] + Na+ [extracellular] → cysteine [cytosol] + homoserine [extracellular] + Na+ [cytosol]. HMR_5720, encoded by SLC7A6.
- cysteine [cytosol] + Na+ [extracellular] + serine [extracellular] → cysteine [extracellular] + Na+ [cytosol] + serine [cytosol]. HMR_5639, encoded by SLC7A6 or SLC1A5 or SLC1A4.
- cysteine [extracellular] + isoleucine [cytosol] + Na+ [extracellular] → cysteine [cytosol] + isoleucine [extracellular] + Na+ [cytosol]. HMR_5721, encoded by SLC7A6.
- cysteine [cytosol] + methionine [extracellular] + Na+ [extracellular] → cysteine [extracellular] + methionine [cytosol] + Na+ [cytosol]. HMR_5654, encoded by SLC7A6 or SLC7A5.
- cysteine [extracellular] + lysine [cytosol] + Na+ [extracellular] → cysteine [cytosol] + lysine [extracellular] + Na+ [cytosol]. HMR_5867, encoded by SLC7A6.
- cysteine [cytosol] + Na+ [extracellular] + tryptophan [extracellular] → cysteine [extracellular] + Na+ [cytosol] + tryptophan [cytosol]. HMR_5669, encoded by SLC7A6 or SLC7A5.
- cysteine [extracellular] + Na+ [extracellular] + ornithine [cytosol] → cysteine [cytosol] + Na+ [cytosol] + ornithine [extracellular]. HMR_5869, encoded by SLC7A6.
- cysteine [cytosol] + Na+ [extracellular] + phenylalanine [extracellular] → cysteine [extracellular] + Na+ [cytosol] + phenylalanine [cytosol]. HMR_5684, encoded by SLC7A6.
- cysteine [extracellular] + histidine [cytosol] + Na+ [extracellular] → cysteine [cytosol] + histidine [extracellular] + Na+ [cytosol]. HMR_5870, encoded by SLC7A6.
- cysteine [cytosol] + Na+ [extracellular] + tyrosine [extracellular] → cysteine [extracellular] + Na+ [cytosol] + tyrosine [cytosol]. HMR_5699, encoded by SLC7A6.
- citrulline [cytosol] + cysteine [extracellular] + Na+ [extracellular] → citrulline [extracellular] + cysteine [cytosol] + Na+ [cytosol]. HMR_5871, encoded by SLC7A6.
- citrulline [extracellular] + valine [cytosol] → citrulline [cytosol] + valine [extracellular]. HMR_5983, encoded by SLC7A9 or SLC7A6 or SLC3A1.
- citrulline [cytosol] + leucine [extracellular] + Na+ [extracellular] → citrulline [extracellular] + leucine [cytosol] + Na+ [cytosol]. HMR_5876, encoded by SLC7A6.
- citrulline [extracellular] + threonine [cytosol] → citrulline [cytosol] + threonine [extracellular]. HMR_5984, encoded by SLC7A9 or SLC7A6 or SLC3A1.
- citrulline [cytosol] + Na+ [extracellular] + proline [extracellular] → citrulline [extracellular] + Na+ [cytosol] + proline [cytosol]. HMR_5881, encoded by SLC7A6.
- citrulline [extracellular] + homoserine [cytosol] → citrulline [cytosol] + homoserine [extracellular]. HMR_5985, encoded by SLC7A9 or SLC7A6 or SLC3A1.
- citrulline [cytosol] + Na+ [extracellular] + valine [extracellular] → citrulline [extracellular] + Na+ [cytosol] + valine [cytosol]. HMR_5891, encoded by SLC7A6.
- citrulline [extracellular] + isoleucine [cytosol] → citrulline [cytosol] + isoleucine [extracellular]. HMR_5986, encoded by SLC7A9 or SLC7A6 or SLC3A1.
- citrulline [cytosol] + Na+ [extracellular] + threonine [extracellular] → citrulline [extracellular] + Na+ [cytosol] + threonine [cytosol]. HMR_5896, encoded by SLC7A6.
- citrulline [extracellular] → citrulline [cytosol]. (reversible), encoded by SLC7A2.
- citrulline [cytosol] + homoserine [extracellular] + Na+ [extracellular] → citrulline [extracellular] + homoserine [cytosol] + Na+ [cytosol]. HMR_5901, encoded by SLC7A6.
- citrulline [extracellular] + lysine [cytosol] → citrulline [cytosol] + lysine [extracellular]. (reversible), encoded by SLC7A6 or SLC7A5.
- citrulline [cytosol] + isoleucine [extracellular] + Na+ [extracellular] → citrulline [extracellular] + isoleucine [cytosol] + Na+ [cytosol]. HMR_5906, encoded by SLC7A6.
- citrulline [extracellular] + histidine [cytosol] → citrulline [cytosol] + histidine [extracellular]. (reversible), encoded by SLC7A6 or SLC7A5.
- citrulline [cytosol] + H+ [cytosol] + lysine [mitochondria] → citrulline [mitochondria] + H+ [mitochondria] + lysine [cytosol]. HMR_6305, encoded by SLC25A2.
- citrulline [mitochondria] + lysine [cytosol] + H+ [inner mitochondria] → citrulline [cytosol] + H+ [mitochondria] + lysine [mitochondria]. HMR_6306, encoded by SLC25A2.
- citrulline [cytosol] + histidine [mitochondria] + H+ [inner mitochondria] → citrulline [mitochondria] + H+ [mitochondria] + histidine [cytosol]. HMR_6315, encoded by SLC25A2.
- citrulline [mitochondria] + histidine [cytosol] + H+ [inner mitochondria] → citrulline [cytosol] + H+ [mitochondria] + histidine [mitochondria]. HMR_6316, encoded by SLC25A2.
- citrulline [cytosol] + H+ [cytosol] + ornithine [mitochondria] → citrulline [mitochondria] + H+ [mitochondria] + ornithine [cytosol]. HMR_6318, encoded by SLC25A15 or SLC25A2.
- citrulline [mitochondria] + ornithine [cytosol] + H+ [inner mitochondria] → citrulline [cytosol] + H+ [mitochondria] + ornithine [mitochondria]. HMR_6317, encoded by SLC25A15 or SLC25A2.
- citrulline [cytosol] + ornithine [extracellular] → citrulline [extracellular] + ornithine [cytosol]. Amino Acid-Polyamine-Organocation (Apc) Tcdb:2.A.3.8.15, encoded by SLC7A9.
- citrulline [extracellular] + ornithine [cytosol] → citrulline [cytosol] + ornithine [extracellular]. Amino Acid-Polyamine-Organocation (Apc) Tcdb:2.A.3.8.15 (reversible), encoded by SLC7A9.
- citrulline [cytosol] + ornithine [mitochondria] → citrulline [mitochondria] + ornithine [cytosol]. Mitochondrial Carrier (Mc) Tcdb:2.A.29.19.1, encoded by SLC25A2.
- citrulline [mitochondria] + H+ [inner mitochondria] → citrulline [cytosol] + H+ [mitochondria]. HMR_6327, encoded by SLC25A15 or SLC25A2.
- citrulline [cytosol] → citrulline [mitochondria]. Citrulline Mitochondrial Transport via Proton Antiport (reversible) (EC 3.2.1.14), encoded by SLC25A15 or SLC25A2.
- citrulline [mitochondria] → citrulline [cytosol]. Citrulline Mitochondrial Transport via Proton Antiport (EC 3.2.1.14), encoded by SLC25A15 or SLC25A2.
- glycine [extracellular] + Na+ [extracellular] + ornithine [cytosol] → glycine [cytosol] + Na+ [cytosol] + ornithine [extracellular]. HMR_5829, encoded by SLC7A6.
- glycine [cytosol] + phenylalanine [extracellular] → glycine [extracellular] + phenylalanine [cytosol]. HMR_5463, encoded by SLC7A5.
- glutamine [cytosol] + glycine [extracellular] + Na+ [extracellular] → glutamine [extracellular] + glycine [cytosol] + Na+ [cytosol]. HMR_5588, encoded by SLC7A6 or SLC7A5.
- glutamine [extracellular] + glycine [cytosol] + Na+ [extracellular] → glutamine [cytosol] + glycine [extracellular] + Na+ [cytosol]. HMR_5617, encoded by SLC7A6 or SLC7A5.
- glutamine [cytosol] + methionine [extracellular] → glutamine [extracellular] + methionine [cytosol]. HMR_5488, encoded by SLC7A5.
- glutamine [extracellular] + Na+ [extracellular] + serine [cytosol] → glutamine [cytosol] + Na+ [cytosol] + serine [extracellular]. HMR_5619, encoded by SLC7A6 or SLC1A5.
- glutamine [cytosol] + tryptophan [extracellular] → glutamine [extracellular] + tryptophan [cytosol]. HMR_5489, encoded by SLC7A5.
- glutamine [extracellular] + methionine [cytosol] + Na+ [extracellular] → glutamine [cytosol] + methionine [extracellular] + Na+ [cytosol]. HMR_5620, encoded by SLC7A6 or SLC7A5.
- glutamine [cytosol] + phenylalanine [extracellular] → glutamine [extracellular] + phenylalanine [cytosol]. HMR_5490, encoded by SLC7A5.
- glutamine [extracellular] + Na+ [extracellular] + tryptophan [cytosol] → glutamine [cytosol] + Na+ [cytosol] + tryptophan [extracellular]. HMR_5621, encoded by SLC7A6 or SLC7A5.
- glutamine [cytosol] + tyrosine [extracellular] → glutamine [extracellular] + tyrosine [cytosol]. HMR_5491, encoded by SLC7A5.
- glutamine [extracellular] + Na+ [extracellular] + phenylalanine [cytosol] → glutamine [cytosol] + Na+ [cytosol] + phenylalanine [extracellular]. HMR_5622, encoded by SLC7A6 or SLC7A5.
- glutamine [cytosol] + leucine [extracellular] → glutamine [extracellular] + leucine [cytosol]. HMR_5493, encoded by SLC7A5.
- glutamine [extracellular] + Na+ [extracellular] + tyrosine [cytosol] → glutamine [cytosol] + Na+ [cytosol] + tyrosine [extracellular]. HMR_5623, encoded by SLC7A6 or SLC7A5.
- glutamine [cytosol] + proline [extracellular] → glutamine [extracellular] + proline [cytosol]. HMR_5494, encoded by SLC7A5.
- glutamine [extracellular] + leucine [cytosol] + Na+ [extracellular] → glutamine [cytosol] + leucine [extracellular] + Na+ [cytosol]. HMR_5625, encoded by SLC7A6 or SLC7A5.
- glutamine [cytosol] + valine [extracellular] → glutamine [extracellular] + valine [cytosol]. HMR_5496, encoded by SLC7A5.
- glutamine [extracellular] + Na+ [extracellular] + proline [cytosol] → glutamine [cytosol] + Na+ [cytosol] + proline [extracellular]. HMR_5626, encoded by SLC7A6 or SLC7A5.
- glutamine [cytosol] + threonine [extracellular] → glutamine [extracellular] + threonine [cytosol]. HMR_5497, encoded by SLC7A5 or SLC7A10 or SLC3A2.
- glutamine [extracellular] + Na+ [extracellular] + valine [cytosol] → glutamine [cytosol] + Na+ [cytosol] + valine [extracellular]. HMR_5628, encoded by SLC7A6 or SLC7A5.
- glutamine [cytosol] + homoserine [extracellular] → glutamine [extracellular] + homoserine [cytosol]. HMR_5498, encoded by SLC7A5.
- glutamine [extracellular] + Na+ [extracellular] + threonine [cytosol] → glutamine [cytosol] + Na+ [cytosol] + threonine [extracellular]. HMR_5629, encoded by SLC7A6 or SLC1A5.
- glutamine [cytosol] + isoleucine [extracellular] → glutamine [extracellular] + isoleucine [cytosol]. HMR_5499, encoded by SLC7A5.
- glutamine [extracellular] + homoserine [cytosol] + Na+ [extracellular] → glutamine [cytosol] + homoserine [extracellular] + Na+ [cytosol]. HMR_5630, encoded by SLC7A6 or SLC7A5.
- glutamine [cytosol] + Na+ [extracellular] + serine [extracellular] → glutamine [extracellular] + Na+ [cytosol] + serine [cytosol]. HMR_5634, encoded by SLC7A6 or SLC1A5.
- glutamine [extracellular] + isoleucine [cytosol] + Na+ [extracellular] → glutamine [cytosol] + isoleucine [extracellular] + Na+ [cytosol]. HMR_5631, encoded by SLC7A6 or SLC7A5.
- glutamine [cytosol] + methionine [extracellular] + Na+ [extracellular] → glutamine [extracellular] + methionine [cytosol] + Na+ [cytosol]. HMR_5649, encoded by SLC7A6 or SLC7A5.
- glutamine [extracellular] + lysine [cytosol] + Na+ [extracellular] → glutamine [cytosol] + lysine [extracellular] + Na+ [cytosol]. HMR_5837, encoded by SLC7A6.
- glutamine [cytosol] + Na+ [extracellular] + tryptophan [extracellular] → glutamine [extracellular] + Na+ [cytosol] + tryptophan [cytosol]. HMR_5664, encoded by SLC7A6 or SLC7A5.
- glutamine [extracellular] + Na+ [extracellular] + ornithine [cytosol] → glutamine [cytosol] + Na+ [cytosol] + ornithine [extracellular]. HMR_5839, encoded by SLC7A6.
- glutamine [cytosol] + Na+ [extracellular] + phenylalanine [extracellular] → glutamine [extracellular] + Na+ [cytosol] + phenylalanine [cytosol]. HMR_5679, encoded by SLC7A6.
- glutamine [extracellular] + histidine [cytosol] + Na+ [extracellular] → glutamine [cytosol] + histidine [extracellular] + Na+ [cytosol]. HMR_5840, encoded by SLC7A6.
- glutamine [cytosol] + Na+ [extracellular] + tyrosine [extracellular] → glutamine [extracellular] + Na+ [cytosol] + tyrosine [cytosol]. HMR_5694, encoded by SLC7A6.
- glutamine [extracellular] + H+ [cytosol] + Na+ [extracellular] → glutamine [cytosol] + H+ [extracellular] + Na+ [cytosol]. HMR_6380, encoded by SLC38A5 or SLC38A1 or SLC38A2 or SLC38A4 or SLC6A14.
- glutamine [cytosol] + leucine [extracellular] + Na+ [extracellular] → glutamine [extracellular] + leucine [cytosol] + Na+ [cytosol]. HMR_5724, encoded by SLC7A6.
- D-alanine [cytosol] + glutamine [extracellular] → D-alanine [extracellular] + glutamine [cytosol]. HMR_7643, encoded by SLC7A10 or SLC3A2.
- D-alanine [extracellular] + H+ [extracellular] → D-alanine [cytosol] + H+ [cytosol]. HMR_7645, encoded by SLC36A1.
- D-alanine [cytosol] + glycine [extracellular] → D-alanine [extracellular] + glycine [cytosol]. HMR_7644, encoded by SLC7A10 or SLC3A2.
- D-alanine [extracellular] → D-alanine [cytosol]. HMR_9190, encoded by SLC7A10 or SLC3A2.
- D-alanine [cytosol] → D-alanine [peroxisome]. HMR_7646, encoded by SLC36A1.
- D-alanine [extracellular] + glutamine [cytosol] → D-alanine [cytosol] + glutamine [extracellular]. (reversible), encoded by SLC7A10 or SLC3A2.
- D-serine [cytosol] + glutamine [extracellular] → D-serine [extracellular] + glutamine [cytosol]. HMR_8733, encoded by SLC7A10 or SLC3A2.
- D-serine [extracellular] → D-serine [cytosol]. HMR 9191, encoded by SLC7A10 or SLC3A2.
- D-serine [cytosol] + glycine [extracellular] → D-serine [extracellular] + glycine [cytosol]. HMR_8734, encoded by SLC7A10 or SLC3A2.
- D-serine [extracellular] + glutamine [cytosol] → D-serine [cytosol] + glutamine [extracellular]. (reversible), encoded by SLC7A10 or SLC3A2.
- chloride [extracellular] + glutamine [extracellular] + 2 Na+ [extracellular] → chloride [cytosol] + glutamine [cytosol] + 2 Na+ [cytosol]. Transport of L-Glutamine by Atb0 Transporter, encoded by SLC6A14.
- glutamine [cytosol] + Na+ [extracellular] + proline [extracellular] → glutamine [extracellular] + Na+ [cytosol] + proline [cytosol]. HMR_5739, encoded by SLC7A6.
- chloride [extracellular] + glutamine [extracellular] + Na+ [extracellular] → chloride [cytosol] + glutamine [cytosol] + Na+ [cytosol]. Glutamine Transport by B0At3, encoded by CLTRN or SLC6A18.
- glutamine [cytosol] + Na+ [extracellular] + valine [extracellular] → glutamine [extracellular] + Na+ [cytosol] + valine [cytosol]. HMR_5769, encoded by SLC7A6.
- glutamine [extracellular] → glutamine [cytosol]. (reversible), encoded by SLC7A2 or SLC7A8 or SLC7A5 or SLC36A1 or SLC7A1 or SLC43A1 or SLC7A7 or SLC7A3 or SLC43A2 or SLC3A2.
- glutamine [cytosol] + Na+ [extracellular] + threonine [extracellular] → glutamine [extracellular] + Na+ [cytosol] + threonine [cytosol]. HMR_5784, encoded by SLC7A6 or SLC1A5.
- glutamine [extracellular] + glycine [cytosol] → glutamine [cytosol] + glycine [extracellular]. (reversible), encoded by SLC7A5.
- glutamine [cytosol] + homoserine [extracellular] + Na+ [extracellular] → glutamine [extracellular] + homoserine [cytosol] + Na+ [cytosol]. HMR_5799, encoded by SLC7A6.
- glutamine [extracellular] + serine [cytosol] → glutamine [cytosol] + serine [extracellular]. (reversible), encoded by SLC7A5 or SLC7A10 or SLC3A2.
- glutamine [cytosol] + isoleucine [extracellular] + Na+ [extracellular] → glutamine [extracellular] + isoleucine [cytosol] + Na+ [cytosol]. HMR_5814, encoded by SLC7A6.
- glutamine [extracellular] + methionine [cytosol] → glutamine [cytosol] + methionine [extracellular]. (reversible), encoded by SLC7A5.
- glutamine [cytosol] + lysine [extracellular] → glutamine [extracellular] + lysine [cytosol]. HMR_5909, encoded by SLC7A9 or SLC7A6 or SLC3A1.
- glutamine [extracellular] + tryptophan [cytosol] → glutamine [cytosol] + tryptophan [extracellular]. (reversible), encoded by SLC7A5.
- glutamine [cytosol] + ornithine [extracellular] → glutamine [extracellular] + ornithine [cytosol]. HMR_5941, encoded by SLC7A9 or SLC7A6 or SLC3A1.
- glutamine [extracellular] + phenylalanine [cytosol] → glutamine [cytosol] + phenylalanine [extracellular]. (reversible), encoded by SLC7A5.
- glutamine [cytosol] + histidine [extracellular] → glutamine [extracellular] + histidine [cytosol]. HMR_5957, encoded by SLC7A9 or SLC7A6 or SLC3A1.
- glutamine [extracellular] + tyrosine [cytosol] → glutamine [cytosol] + tyrosine [extracellular]. (reversible), encoded by SLC7A5.
- cysteine [extracellular] + glutamine [cytosol] → cysteine [cytosol] + glutamine [extracellular]. (reversible), encoded by SLC7A5 or SLC7A10 or SLC3A2.
- cysteine [cytosol] + leucine [extracellular] + Na+ [extracellular] → cysteine [extracellular] + leucine [cytosol] + Na+ [cytosol]. HMR_5730, encoded by SLC7A6.
- cysteine [extracellular] + Na+ [extracellular] → cysteine [cytosol] + Na+ [cytosol]. HMR_6377, encoded by SLC6A15 or SLC1A5 or SLC1A4 or SLC38A4 or SLC6A19 or SLC6A14.
- cysteine [cytosol] + Na+ [extracellular] + proline [extracellular] → cysteine [extracellular] + Na+ [cytosol] + proline [cytosol]. HMR_5745, encoded by SLC7A6.
- chloride [extracellular] + cysteine [extracellular] + 2 Na+ [extracellular] → chloride [cytosol] + cysteine [cytosol] + 2 Na+ [cytosol]. HMR_9599, encoded by SLC6A9 or SLC6A14.
- cysteine [cytosol] + Na+ [extracellular] + valine [extracellular] → cysteine [extracellular] + Na+ [cytosol] + valine [cytosol]. HMR_5775, encoded by SLC7A6.
- cysteine [extracellular] + H+ [cytosol] + Na+ [extracellular] → cysteine [cytosol] + H+ [extracellular] + Na+ [cytosol]. Transport of L-Cysteine with Symport of Sodium And Antiport of Proton by Snat5 Transporter, encoded by SLC38A5.
- cysteine [cytosol] + Na+ [extracellular] + threonine [extracellular] → cysteine [extracellular] + Na+ [cytosol] + threonine [cytosol]. HMR_5790, encoded by SLC7A6 or SLC1A5 or SLC1A4.